1262801.0 (lanl/friendlyNets): Carbon fixation in photosynthetic organisms
Organism: Clostridium sp. CAG:389
4 reactions and 3 genes.
The model file names no subsystems; reactions are grouped by the subsystem or pathway that their identifiers have in BiGG, VMH, KEGG or MetaCyc, so a group may be only a fragment of its pathway.

- Sedoheptulose 1,7-bisphosphate <=> D-Erythrose4-phosphate + Glycerone-phosphate in the cytosol. Sedoheptulose 1,7-bisphosphate D-glyceraldehyde-3-phosphate-lyase (EC 4.1.2.-, 4.1.2.13), encoded by CDE90343.1.
- D-fructose-6-phosphate + Glyceraldehyde3-phosphate <=> D-Xylulose5-phosphate + D-Erythrose4-phosphate in the cytosol. D-Fructose 6-phosphate:D-glyceraldehyde-3-phosphate glycolaldehyde transferase (EC 2.2.1.1), encoded by CDE90751.1 or CDE91070.1.
- H2O + Sedoheptulose 1,7-bisphosphate => Phosphate + Sedoheptulose7-phosphate in the cytosol. Sedoheptulose 1,7-bisphosphate 1-phosphohydrolase (EC 3.1.3.11, 3.1.3.37), no gene assigned.
- 6-O-phosphonato-beta-D-fructofuranose + Phosphate => H2O + Acetylphosphate + D-Erythrose4-phosphate in the cytosol. D-fructose-6-phosphate D-erythrose-4-phosphate-lyase (adding phosphate, acetyl-phosphate-forming) (EC 4.1.2.22), no gene assigned.